Reactions with no subsystem in an organism or community that the file does not name (part 12 of 13)
Subsystem of diel_rice_poolman_model (LucianaMartins26/DielModels), a genome-scale metabolic model of an organism or community that the file does not name. It holds 3470 reactions.

2903. RXN-5142 (reac_1008_Night)
   GERANYL-PP Night ⇌ CPD-4921 Night + PPI Night  (defaultCompartment Night)

2904. RXN-5143 (reac_1009_Night)
   GERANYL-PP Night ⇌ CPD-8768 Night + PPI Night  (defaultCompartment Night)

2905. RXN-7142 (reac_1115_Night)
   CPD-4211 Night + CPD-6641 Night ⇌ CPD-6642 Night + PPI Night  (defaultCompartment Night)

2906. RXN-7143 (reac_1116_Night)
   CPD-4211 Night + CPD-3141 Night ⇌ CPD-6644 Night + PPI Night  (defaultCompartment Night)

2907. RXN-7225 (reac_1127_Night)
   CPD-4211 Night + CPD-6646 Night ⇌ KIEVITONE-CPD Night + PPI Night  (defaultCompartment Night)

2908. RXN-7226 (reac_1128_Night)
   CPD-4211 Night + CPD-6641 Night ⇌ CPD-6645 Night + PPI Night  (defaultCompartment Night)

2909. RXN-7401 (reac_1130_Night)
   CPD-1825 Night + UTP Night ⇌ PPI Night + UDP-L-ARABINOSE Night  (defaultCompartment Night)

2910. RXN-7614 (reac_1148_Night)
   O-SUCCINYLBENZOATE Night + ATP Night + CO-A Night ⇌ CPD-6972 Night + PPI Night + AMP Night  (defaultCompartment Night)

2911. RXN-7663 (reac_1164_Night)
   GERANYLGERANYL-PP Night + CHLOROPHYLLIDE-A Night ⇌ CPD-7005 Night + PPI Night  (defaultCompartment Night)

2912. RXN-7674 (reac_1168_Night)
   CPD-7014 Night + PHYTYL-PYROPHOSPHATE Night ⇌ CHLOROPHYLL-B Night + PPI Night  (defaultCompartment Night)

2913. RXN-7779 (reac_1196_Night)
   CPD-4211 Night + CPD-6641 Night ⇌ CPD-6643 Night + PPI Night  (defaultCompartment Night)

2914. RXN-7780 (reac_1197_Night)
   CPD-4211 Night + CPD-3141 Night ⇌ CPD-6722 Night + PPI Night  (defaultCompartment Night)

2915. RXN-7781 (reac_1198_Night)
   CPD-4211 Night + CPD-3141 Night ⇌ CPD-6721 Night + PPI Night  (defaultCompartment Night)

2916. RXN-7810 (reac_1206_Night)
   CPD-7109 Night + CPD-4211 Night ⇌ CPD-7105 Night + PPI Night  (defaultCompartment Night)

2917. RXN-7811 (reac_1207_Night)
   CPD-4211 Night + 3-METHYL-1-246-TRIHYDROXYPHENYLBUTAN Night ⇌ PPI Night + CPD-7109 Night  (defaultCompartment Night)

2918. RXN-7812 (reac_1208_Night)
   CPD-4211 Night + CPD-7104 Night ⇌ 4-PRENYLPHLORISOBUTYROPHENONE Night + PPI Night  (defaultCompartment Night)

2919. RXN-7813 (reac_1209_Night)
   CPD-4211 Night + 4-PRENYLPHLORISOBUTYROPHENONE Night ⇌ PPI Night + CPD-7107 Night  (defaultCompartment Night)

2920. RXN-8002 (reac_1234_Night)
   CPD-464 Night ⇌ PHYTOENE Night + PPI Night  (defaultCompartment Night)

2921. RXN1F-144 (reac_1404_Night)
   2 GERANYLGERANYL-PP Night ⇌ PHYTOENE Night + 2 PPI Night  (defaultCompartment Night)

2922. RXN-8382 (reac_1310_Night)
   CPD-8186 Night + CPD-4211 Night ⇌ CPD-8192 Night + PPI Night  (defaultCompartment Night)

2923. RXN-8414 (reac_1314_Night)
   FARNESYL-PP Night ⇌ CPD-8230 Night + PPI Night  (defaultCompartment Night)

2924. RXN-8415 (reac_1315_Night)
   FARNESYL-PP Night ⇌ CPD-8233 Night + PPI Night + PROTON Night  (defaultCompartment Night)

2925. RXN-8416 (reac_1316_Night)
   FARNESYL-PP Night ⇌ CPD-8234 Night + PPI Night + PROTON Night  (defaultCompartment Night)

2926. RXN-8417 (reac_1317_Night)
   FARNESYL-PP Night ⇌ CPD-8235 Night + PPI Night + PROTON Night  (defaultCompartment Night)

2927. RXN-8418 (reac_1318_Night)
   FARNESYL-PP Night ⇌ CPD-8236 Night + PPI Night + PROTON Night  (defaultCompartment Night)

2928. RXN-8419 (reac_1319_Night)
   FARNESYL-PP Night ⇌ CPD-8237 Night + PPI Night + PROTON Night  (defaultCompartment Night)

2929. RXN-8421 (reac_1320_Night)
   FARNESYL-PP Night ⇌ CPD-8238 Night + PPI Night + PROTON Night  (defaultCompartment Night)

2930. RXN-8422 (reac_1321_Night)
   FARNESYL-PP Night ⇌ CPD-8239 Night + PPI Night + PROTON Night  (defaultCompartment Night)

2931. RXN-8423 (reac_1322_Night)
   FARNESYL-PP Night ⇌ CPD-8240 Night + PPI Night + PROTON Night  (defaultCompartment Night)

2932. RXN-8424 (reac_1323_Night)
   FARNESYL-PP Night ⇌ CPD-8241 Night + PPI Night + PROTON Night  (defaultCompartment Night)

2933. RXN-8425 (reac_1324_Night)
   FARNESYL-PP Night ⇌ CPD-8242 Night + PPI Night + PROTON Night  (defaultCompartment Night)

2934. RXN-8426 (reac_1325_Night)
   FARNESYL-PP Night ⇌ CPD-8243 Night + PPI Night + PROTON Night  (defaultCompartment Night)

2935. RXN-8428 (reac_1326_Night)
   FARNESYL-PP Night ⇌ CPD-8245 Night + PPI Night + PROTON Night  (defaultCompartment Night)

2936. RXN-8429 (reac_1327_Night)
   FARNESYL-PP Night ⇌ CPD-8246 Night + PPI Night + PROTON Night  (defaultCompartment Night)

2937. RXN-8430 (reac_1328_Night)
   FARNESYL-PP Night ⇌ CPD-8247 Night + PPI Night + PROTON Night  (defaultCompartment Night)

2938. RXN-8431 (reac_1329_Night)
   FARNESYL-PP Night ⇌ CPD-8248 Night + PPI Night + PROTON Night  (defaultCompartment Night)

2939. RXN-8432 (reac_1330_Night)
   FARNESYL-PP Night ⇌ CPD-8232 Night + PPI Night + PROTON Night  (defaultCompartment Night)

2940. RXN-8540 (reac_1343_Night)
   FARNESYL-PP Night ⇌ CPD-8701 Night + PPI Night  (defaultCompartment Night)

2941. RXN-8541 (reac_1344_Night)
   FARNESYL-PP Night ⇌ CPD-8730 Night + PPI Night  (defaultCompartment Night)

2942. RXN-8550 (reac_1345_Night)
   FARNESYL-PP Night ⇌ CPD-8738 Night + PPI Night  (defaultCompartment Night)

2943. RXN-8565 (reac_1346_Night)
   GERANYL-PP Night ⇌ CPD-8756 Night + PPI Night  (defaultCompartment Night)

2944. RXN-8566 (reac_1347_Night)
   FARNESYL-PP Night ⇌ CPD-8758 Night + PPI Night  (defaultCompartment Night)

2945. RXN-8572 (reac_1349_Night)
   FARNESYL-PP Night ⇌ CPD-8762 Night + PPI Night  (defaultCompartment Night)

2946. RXN-8618 (reac_1350_Night)
   WATER Night + GERANYL-PP Night ⇌ GERANIOL Night + PPI Night  (defaultCompartment Night)

2947. RXN-8197 (reac_1248_Night)
   GERANIOL Night + 0.5 OXYGEN-MOLECULE Night ⇌ CPD-7857 Night  (defaultCompartment Night)

2948. RXN0-5180 (reac_1383_Night)
   delta(3)-isopentenyl-pp Night + FARNESYL-PP Night ⇌ CPD0-1028 Night + PPI Night  (defaultCompartment Night)

2949. RXN1F-66 (reac_1424_Night)
   PHYTYL-PYROPHOSPHATE Night + CHLOROPHYLLIDE-A Night ⇌ PPI Night + CHLOROPHYLL-A Night  (defaultCompartment Night)

2950. RXN66-281-(NAD) (reac_1511_Night)
   NADH Night + CPD-465 Night ⇌ SQUALENE Night + PPI Night + NAD Night  (defaultCompartment Night)

2951. RXN-6382-(NAD) (reac_1083_Night)
   WATER Night + CPD-6082 Night + NAD Night ⇌ NADH Night + B-ALANINE Night  (defaultCompartment Night)

2952. RXN-661 (reac_1101_Night)
   CPD-1001 Night + NADH Night + OXYGEN-MOLECULE Night ⇌ CPD-1002 Night + NAD Night + WATER Night  (defaultCompartment Night)

2953. RXN-662 (reac_1102_Night)
   CPD-1002 Night + NAD Night ⇌ CPD-1003 Night + NADH Night  (defaultCompartment Night)

2954. RXN-663 (reac_1104_Night)
   WATER Night + CPD-1003 Night + NAD Night ⇌ CPD-1004 Night + NADH Night  (defaultCompartment Night)

2955. RXN-7657 (reac_1160_Night)
   NADH Night + CPD-7000 Night ⇌ ISOBUTANOL Night + NAD Night  (defaultCompartment Night)

2956. RXN-7693 (reac_1177_Night)
   NADH Night + CPD-7031 Night ⇌ CPD-7032 Night + NAD Night  (defaultCompartment Night)

2957. RXN-7700 (reac_1179_Night)
   PHENYLACETALDEHYDE Night + NADH Night ⇌ CPD-7035 Night + NAD Night  (defaultCompartment Night)

2958. RXN-7706 (reac_1182_Night)
   CPD-7036 Night + NADH Night + PROTON Night ⇌ CPD-7037 Night + NAD Night  (defaultCompartment Night)

2959. RXN-7978-(NAD) (reac_1227_Night)
   CPD1F-130 Night + NADH Night + PROTON Night + OXYGEN-MOLECULE Night ⇌ CPD1F-131 Night + NAD Night + WATER Night  (defaultCompartment Night)

2960. RXN-7979-(NAD) (reac_1229_Night)
   CPD1F-131 Night + PROTON Night + NADH Night + OXYGEN-MOLECULE Night ⇌ CPD1F-133 Night + NAD Night + WATER Night  (defaultCompartment Night)

2961. RXN-8568 (reac_1348_Night)
   NADH Night + ACRYLYL-COA Night + ETF-REDUCED Night ⇌ PROPIONYL-COA Night + NAD Night + ETF-OXIDIZED Night  (defaultCompartment Night)

2962. RXN-924-(NAD) (reac_1360_Night)
   4 E- Night + 2 PROTON Night + 2 NAD Night ⇌ 2 NADH Night  (defaultCompartment Night)

2963. RXN0-1131 (reac_1368_Night)
   CPD-296 Night + NAD Night ⇌ LIPOIC-ACID Night + NADH Night + PROTON Night  (defaultCompartment Night)

2964. RXN0-4401 (reac_1381_Night)
   WATER Night + NADH Night ⇌ NMNH Night + AMP Night  (defaultCompartment Night)

2965. RXN0-884-(NAD) (reac_1397_Night)
   NADH Night + PROTON Night + HYDROXY-METHYL-BUTENYL-DIP Night ⇌ NAD Night + CPD-4211 Night + WATER Night  (defaultCompartment Night)

2966. RXN0-901 (reac_1399_Night)
   XANTHINE Night + NAD Night + WATER Night ⇌ NADH Night + PROTON Night + URATE Night  (defaultCompartment Night)

2967. RXN66-15-(NAD) (reac_1475_Night)
   NADH Night + CPD-8610 Night + OXYGEN-MOLECULE Night ⇌ CPD-8611 Night + NAD Night + WATER Night  (defaultCompartment Night)

2968. RXN66-16-(NAD) (reac_1477_Night)
   NADH Night + CPD-8611 Night + OXYGEN-MOLECULE Night ⇌ CPD-8612 Night + NAD Night + 2 WATER Night  (defaultCompartment Night)

2969. RXN66-17-(NAD) (reac_1486_Night)
   NADH Night + OXYGEN-MOLECULE Night + CPD-8612 Night ⇌ CPD-8613 Night + NAD Night + WATER Night  (defaultCompartment Night)

2970. RXN66-18-(NAD) (reac_1488_Night)
   CPD-8613 Night + NAD Night ⇌ CPD-8614 Night + NADH Night + CARBON-DIOXIDE Night  (defaultCompartment Night)

2971. RXN66-20-(NAD) (reac_1495_Night)
   CPD-4184 Night + NADH Night + OXYGEN-MOLECULE Night ⇌ CPD-8617 Night + NAD Night + WATER Night  (defaultCompartment Night)

2972. RXN66-21-(NAD) (reac_1497_Night)
   NADH Night + OXYGEN-MOLECULE Night + CPD-8617 Night ⇌ CPD-8618 Night + NAD Night + 2 WATER Night  (defaultCompartment Night)

2973. RXN66-22-(NAD) (reac_1499_Night)
   NADH Night + CPD-8618 Night + OXYGEN-MOLECULE Night ⇌ CPD-8619 Night + NAD Night + WATER Night  (defaultCompartment Night)

2974. RXN66-23-(NAD) (reac_1502_Night)
   CPD-8619 Night + NAD Night ⇌ CPD-8620 Night + NADH Night + CARBON-DIOXIDE Night  (defaultCompartment Night)

2975. RXN66-26-(NAD) (reac_1507_Night)
   5-ALPHA-CHOLESTA-724-DIEN-3-BETA-OL Night + NADH Night + OXYGEN-MOLECULE Night ⇌ CPD-8646 Night + NAD Night + 2 WATER Night  (defaultCompartment Night)

2976. RXN66-310-(NAD) (reac_1518_Night)
   NADH Night + 44-DIMETHYL-824-CHOLESTADIENOL Night + OXYGEN-MOLECULE Night ⇌ CPD-4575 Night + NAD Night + WATER Night  (defaultCompartment Night)

2977. RXN66-311-(NAD) (reac_1520_Night)
   NADH Night + CPD-4575 Night + OXYGEN-MOLECULE Night ⇌ CPD-4576 Night + NAD Night + 2 WATER Night  (defaultCompartment Night)

2978. RXN66-312-(NAD) (reac_1522_Night)
   NADH Night + OXYGEN-MOLECULE Night + CPD-4576 Night ⇌ CPD-4577 Night + NAD Night + WATER Night  (defaultCompartment Night)

2979. RXN66-313-(NAD) (reac_1524_Night)
   CPD-4577 Night + NAD Night ⇌ CPD-4578 Night + NADH Night + CARBON-DIOXIDE Night  (defaultCompartment Night)

2980. RXN66-315-(NAD) (reac_1527_Night)
   NADH Night + 4-METHYL-824-CHOLESTADIENOL Night + OXYGEN-MOLECULE Night ⇌ CPD-4579 Night + NAD Night + WATER Night  (defaultCompartment Night)

2981. RXN66-316-(NAD) (reac_1529_Night)
   NADH Night + CPD-4579 Night + OXYGEN-MOLECULE Night ⇌ CPD-4580 Night + NAD Night + 2 WATER Night  (defaultCompartment Night)

2982. RXN66-317-(NAD) (reac_1531_Night)
   NADH Night + CPD-4580 Night + OXYGEN-MOLECULE Night ⇌ CPD-4702 Night + NAD Night + WATER Night  (defaultCompartment Night)

2983. RXN66-318-(NAD) (reac_1533_Night)
   CPD-4702 Night + NAD Night ⇌ CPD-4581 Night + NADH Night + CARBON-DIOXIDE Night  (defaultCompartment Night)

2984. RXN66-322-(NAD) (reac_1538_Night)
   CPD-4186 Night + NADH Night + OXYGEN-MOLECULE Night ⇌ CPD-4187 Night + NAD Night + WATER Night  (defaultCompartment Night)

2985. RXNQT-4140-(NAD) (reac_1548_Night)
   l-delta(1)-pyrroline_5-carboxylate Night + NAD Night ⇌ NADH Night + GLT Night  (defaultCompartment Night)

2986. RXNQT-4140-(NADP) (reac_1549_Night)
   NADP Night + l-delta(1)-pyrroline_5-carboxylate Night ⇌ NADPH Night + GLT Night  (defaultCompartment Night)

2987. SUCCORNTRANSAM-RXN (reac_1579_Night)
   N2-SUCCINYLORNITHINE Night + 2-KETOGLUTARATE Night ⇌ CPD-822 Night + GLT Night  (defaultCompartment Night)

2988. TYRAMINOTRANS-RXN (reac_1628_Night)
   P-HYDROXY-PHENYLPYRUVATE Night + GLT Night ⇌ TYR Night + 2-KETOGLUTARATE Night  (defaultCompartment Night)

2989. RXN-5861 (reac_1061_Night)
   TYR Night + 0.5 OXYGEN-MOLECULE Night ⇌ L-DIHYDROXY-PHENYLALANINE Night  (defaultCompartment Night)

2990. RXN66-221 (reac_1501_Night)
   L-DIHYDROXY-PHENYLALANINE Night ⇌ CARBON-DIOXIDE Night + DOPAMINE Night  (defaultCompartment Night)

2991. NARINGENIN-CHALCONE-SYNTHASE-RXN (reac_652_Night)
   3 MALONYL-COA Night + COUMARYL-COA Night ⇌ 4 CO-A Night + 3 CARBON-DIOXIDE Night + APIGENIN Night  (defaultCompartment Night)

2992. APIGNAR-RXN (reac_246_Night)
   APIGENIN Night ⇌ NARINGENIN-CMPD Night  (defaultCompartment Night)

2993. P-PANTOCYSDECARB-RXN (reac_678_Night)
   R-4-PHOSPHOPANTOTHENOYL-L-CYSTEINE Night ⇌ PANTETHEINE-P Night + CARBON-DIOXIDE Night  (defaultCompartment Night)

2994. PHENYLPYRUVATE-DECARBOXYLASE-RXN (reac_694_Night)
   PHENYL-PYRUVATE Night ⇌ PHENYLACETALDEHYDE Night + CARBON-DIOXIDE Night  (defaultCompartment Night)

2995. R62-RXN (reac_785_Night)
   4-AMINO-5-IMIDAZOLE_CARBOXYLATE Night ⇌ CPD-54 Night + CARBON-DIOXIDE Night  (defaultCompartment Night)

2996. RXN-7575 (reac_1138_Night)
   2 MALONYL-COA Night + COUMARYL-COA Night ⇌ CPD-6956 Night + 3 CO-A Night + 2 CARBON-DIOXIDE Night  (defaultCompartment Night)

2997. RXN-7577 (reac_1139_Night)
   3 MALONYL-COA Night + COUMARYL-COA Night + WATER Night ⇌ CPD-6954 Night + 3 CARBON-DIOXIDE Night + 4 CO-A Night  (defaultCompartment Night)

2998. RXN-7643 (reac_1152_Night)
   2-KETO-ISOVALERATE Night ⇌ CPD-7000 Night + CARBON-DIOXIDE Night  (defaultCompartment Night)

2999. RXN-7645 (reac_1153_Night)
   3 MALONYL-COA Night + CINNAMOYL-COA Night ⇌ CPD-6993 Night + 4 CO-A Night + 3 CARBON-DIOXIDE Night  (defaultCompartment Night)

3000. RXN-7692 (reac_1176_Night)
   2K-4CH3-PENTANOATE Night ⇌ CPD-7031 Night + CARBON-DIOXIDE Night  (defaultCompartment Night)

3001. RXN-7704 (reac_1181_Night)
   CPD-479 Night ⇌ CPD-7036 Night + CARBON-DIOXIDE Night  (defaultCompartment Night)

3002. RXN-7774 (reac_1194_Night)
   2-KETOGLUTARATE Night ⇌ CARBON-DIOXIDE Night + SUCC-S-ALD Night  (defaultCompartment Night)

3003. SUCCINATE-SEMIALDEHYDE-DEHYDROGENASE-RXN (reac_1577_Night)
   WATER Night + SUCC-S-ALD Night + NAD Night ⇌ NADH Night + SUC Night  (defaultCompartment Night)

3004. SUCCGLU-SEMIALDEHYDE-SUCCGLU-RXN (reac_1575_Night)
   CPD-822 Night + WATER Night + NAD Night ⇌ N2-SUCCINYLGLUTAMATE Night + NADH Night  (defaultCompartment Night)

3005. TOLUENE-SIDE-CHAIN-MONOOXYGENASE-RXN (reac_1611_Night)
   NADH Night + OXYGEN-MOLECULE Night + TOLUENE Night ⇌ NAD Night + WATER Night + BENZYL-ALCOHOL Night  (defaultCompartment Night)

3006. UGD-RXN (reac_1646_Night)
   WATER Night + UDP-GLUCOSE Night + 2 NAD Night ⇌ 2 NADH Night + UDP-GLUCURONATE Night  (defaultCompartment Night)

3007. UDP-GLUCURONATE-4-EPIMERASE-RXN (reac_1634_Night)
   UDP-GLUCURONATE Night ⇌ UDP-D-GALACTURONATE Night  (defaultCompartment Night)

3008. UDP-GLUCURONATE-DECARBOXYLASE-RXN (reac_1635_Night)
   UDP-GLUCURONATE Night ⇌ UDP-D-XYLOSE Night + CARBON-DIOXIDE Night  (defaultCompartment Night)

3009. UDP-ARABINOSE-4-EPIMERASE-RXN (reac_1633_Night)
   UDP-L-ARABINOSE Night ⇌ UDP-D-XYLOSE Night  (defaultCompartment Night)

3010. ZEATIN-O-BETA-D-XYLOSYLTRANSFERASE-RXN (reac_1665_Night)
   CPD-4210 Night + UDP-D-XYLOSE Night ⇌ CPD-174 Night + UDP Night  (defaultCompartment Night)

3011. RXN-7800 (reac_1202_Night)
   CPD-7100 Night ⇌ 2K-4CH3-PENTANOATE Night + CARBON-DIOXIDE Night  (defaultCompartment Night)

3012. RXN-7805 (reac_1203_Night)
   3 MALONYL-COA Night + ISOBUTYRYL-COA Night ⇌ CPD-7104 Night + 4 CO-A Night + 3 CARBON-DIOXIDE Night  (defaultCompartment Night)

3013. RXN-7822 (reac_1211_Night)
   3 MALONYL-COA Night + COUMARYL-COA Night ⇌ 4 CO-A Night + 3 CARBON-DIOXIDE Night + CPD-6955 Night  (defaultCompartment Night)

3014. RXN-7825 (reac_1212_Night)
   2 MALONYL-COA Night + ISOVALERYL-COA Night ⇌ CPD-7146 Night + 3 CO-A Night + 2 CARBON-DIOXIDE Night  (defaultCompartment Night)

3015. RXN-7826 (reac_1213_Night)
   3 MALONYL-COA Night + ISOVALERYL-COA Night ⇌ CPD-7147 Night + 4 CO-A Night + 3 CARBON-DIOXIDE Night  (defaultCompartment Night)

3016. RXN-8447 (reac_1335_Night)
   2-AMINO-3-OXO-4-PHOSPHONOOXYBUTYRATE Night + PROTON Night ⇌ 1-AMINO-PROPAN-2-ONE-3-PHOSPHATE Night + CARBON-DIOXIDE Night  (defaultCompartment Night)

3017. RXN-87 (reac_1355_Night)
   3 MALONYL-COA Night + COUMARYL-COA Night ⇌ CPD-83 Night + 4 CO-A Night + 4 CARBON-DIOXIDE Night  (defaultCompartment Night)

3018. RXN0-1461 (reac_1369_Night)
   COPROPORPHYRINOGEN_III Night + 2 PROTON Night + OXYGEN-MOLECULE Night ⇌ PROTOPORPHYRINOGEN Night + 2 CARBON-DIOXIDE Night + 2 WATER Night  (defaultCompartment Night)

3019. PROTOPORGENOXI-RXN (reac_727_Night)
   PROTOPORPHYRINOGEN Night ⇌ PROTOPORPHYRIN_IX Night  (defaultCompartment Night)

3020. RXN1F-20 (reac_1421_Night)
   PROTOPORPHYRIN_IX Night + WATER Night + ATP Night + MG+2 Night ⇌ MG-PROTOPORPHYRIN Night + ADP Night + 2 PROTON Night + Pi Night  (defaultCompartment Night)

3021. RXN-7741 (reac_1190_Night)
   CPD-7063 Night + Reduced-ferredoxins Night + 2 PROTON Night ⇌ CPD-7064 Night + Oxidized-ferredoxins Night  (defaultCompartment Night)

3022. RXN1F-357 (reac_1423_Night)
   2 Reduced-ferredoxins Night + 2 PROTON Night + CHOLINE Night + OXYGEN-MOLECULE Night ⇌ 2 Oxidized-ferredoxins Night + WATER Night + BETAINE-ALDEHYDE-HYDRATE Night  (defaultCompartment Night)

3023. RXN-3284 (reac_901_Night)
   2-HYDROXYISOFLAVANONE Night ⇌ DAIDZEIN Night + WATER Night  (defaultCompartment Night)

3024. RXN-3303 (reac_902_Night)
   CPD-3161 Night ⇌ CPD-3141 Night + WATER Night  (defaultCompartment Night)

3025. RXN-3541 (reac_913_Night)
   OXYGEN-MOLECULE Night + ASCORBATE Night ⇌ 2 WATER Night + CPD-318 Night  (defaultCompartment Night)

3026. RXN-4402 (reac_961_Night)
   CPD-4283 Night ⇌ CPD-3402 Night + WATER Night  (defaultCompartment Night)

3027. RXN-4424 (reac_964_Night)
   CPD-4285 Night ⇌ WATER Night + CPD-3402 Night  (defaultCompartment Night)

3028. RXN-5502 (reac_1051_Night)
   CPD-5421 Night ⇌ WATER Night + BIOCHANIN-A Night  (defaultCompartment Night)

3029. RXN-6321 (reac_1081_Night)
   WATER Night + 5,10-methenyl-thf Night ⇌ 5-FORMYL-THF Night  (defaultCompartment Night)

3030. RXN-6383 (reac_1085_Night)
   WATER Night + ACRYLYL-COA Night ⇌ 3-HYDROXY-PROPIONYL-COA Night  (defaultCompartment Night)

3031. RXN-6384 (reac_1086_Night)
   WATER Night + 3-HYDROXY-PROPIONYL-COA Night ⇌ CO-A Night + 3-HYDROXY-PROPIONATE Night  (defaultCompartment Night)

3032. RXN-5181 (reac_1016_Night)
   CPD-468 Night + ACETYL-COA Night ⇌ N2-ACETYL-ALPHA-AMIN Night + CO-A Night  (defaultCompartment Night)

3033. RXN-5182 (reac_1017_Night)
   N2-ACETYL-ALPHA-AMIN Night + ATP Night ⇌ N2ACETYL-ALPHA-NP Night + ADP Night  (defaultCompartment Night)

3034. RXN-7615 (reac_1149_Night)
   CPD-6972 Night ⇌ CO-A Night + DIHYDROXYNAPHTHOATE Night  (defaultCompartment Night)

3035. RXN-7842 (reac_1214_Night)
   CPD-7137 Night + CAFFEOYL-COA Night ⇌ CPD-7150 Night + CO-A Night  (defaultCompartment Night)

3036. RXN-7843 (reac_1215_Night)
   CPD-7137 Night + COUMARYL-COA Night ⇌ CPD-7151 Night + CO-A Night  (defaultCompartment Night)

3037. RXN-8232 (reac_1252_Night)
   CPD-7966 Night + CAFFEOYL-COA Night ⇌ CPD-7963 Night + CO-A Night  (defaultCompartment Night)

3038. RXN-8233 (reac_1253_Night)
   CAFFEOYL-COA Night + CPD-7139 Night ⇌ CPD-7960 Night + CO-A Night  (defaultCompartment Night)

3039. RXN-8235 (reac_1255_Night)
   CAFFEOYL-COA Night + CPD-7963 Night ⇌ CPD-7965 Night + CO-A Night  (defaultCompartment Night)

3040. SERINE-O-ACETTRAN-RXN (reac_1558_Night)
   SER Night + ACETYL-COA Night ⇌ CO-A Night + ACETYLSERINE Night  (defaultCompartment Night)

3041. TYRAMINE-N-FERULOYLTRANSFERASE-RXN (reac_1627_Night)
   TYRAMINE Night + FERULOYL-COA Night ⇌ CPD-440 Night + CO-A Night  (defaultCompartment Night)

3042. RXN-6423 (reac_1089_Night)
   4-AMINO-BUTYRALDEHYDE Night ⇌ CPD-6124 Night + WATER Night  (defaultCompartment Night)

3043. RXN-6424 (reac_1090_Night)
   CPD-6121 Night ⇌ CPD-6123 Night + WATER Night  (defaultCompartment Night)

3044. RXN-7567 (reac_1135_Night)
   WATER Night + INDOLEYL-CPD Night ⇌ CPD-237 Night  (defaultCompartment Night)

3045. TRYPTOPHAN-2-MONOOXYGENASE-RXN (reac_1624_Night)
   TRP Night + OXYGEN-MOLECULE Night ⇌ WATER Night + CARBON-DIOXIDE Night + CPD-237 Night  (defaultCompartment Night)

3046. RXN-7578 (reac_1140_Night)
   CPD-6954 Night ⇌ CPD-6955 Night + WATER Night  (defaultCompartment Night)

3047. RXN-7656 (reac_1159_Night)
   CPD-6997 Night ⇌ CPD-6998 Night + WATER Night  (defaultCompartment Night)

3048. RXN-774 (reac_1188_Night)
   CPD-712 Night + OXYGEN-MOLECULE Night ⇌ CPD-715 Night + WATER Night  (defaultCompartment Night)

3049. RXN-7807 (reac_1204_Night)
   CPD-7105 Night + OXYGEN-MOLECULE Night ⇌ CPD-7106 Night + WATER Night  (defaultCompartment Night)

3050. RXN-7809 (reac_1205_Night)
   CPD-7107 Night + OXYGEN-MOLECULE Night ⇌ CPD-7108 Night + WATER Night  (defaultCompartment Night)

3051. RXN-7984 (reac_1231_Night)
   CPD1F-133 Night + ASCORBATE Night ⇌ WATER Night + L-DEHYDRO-ASCORBATE Night + CPD1F-131 Night  (defaultCompartment Night)

3052. RXN-7985 (reac_1232_Night)
   CPD1F-131 Night + ASCORBATE Night ⇌ WATER Night + L-DEHYDRO-ASCORBATE Night + CPD1F-130 Night  (defaultCompartment Night)

3053. RXN-8090 (reac_1244_Night)
   CPD-7614 Night + WATER Night + OXYGEN-MOLECULE Night ⇌ CPD-7615 Night + HYDROGEN-PEROXIDE Night  (defaultCompartment Night)

3054. RXN-8093 (reac_1245_Night)
   GERANIAL Night + WATER Night + OXYGEN-MOLECULE Night ⇌ CPD-7618 Night + HYDROGEN-PEROXIDE Night  (defaultCompartment Night)

3055. RXN-8094 (reac_1246_Night)
   CPD-7620 Night + WATER Night + OXYGEN-MOLECULE Night ⇌ CPD-7619 Night + HYDROGEN-PEROXIDE Night  (defaultCompartment Night)

3056. RXN66-62 (reac_1542_Night)
   WATER Night + OXYGEN-MOLECULE Night + CPD-3186 Night ⇌ HYDROGEN-PEROXIDE Night + CPD-2742 Night  (defaultCompartment Night)

3057. SUPEROX-DISMUT-RXN (reac_1588_Night)
   2 SUPER-OXIDE Night + 2 PROTON Night ⇌ OXYGEN-MOLECULE Night + HYDROGEN-PEROXIDE Night  (defaultCompartment Night)

3058. URATE-OXIDASE-RXN (reac_1651_Night)
   WATER Night + OXYGEN-MOLECULE Night + URATE Night ⇌ HYDROGEN-PEROXIDE Night + 5-HYDROXYISOURATE Night  (defaultCompartment Night)

3059. 1.13.11.6-RXN (reac_18_Night)
   3-HYDROXY-ANTHRANILATE Night + OXYGEN-MOLECULE Night ⇌ 2-AMINO-3-CARBOXYMUCONATE_SEMIALDEHYDE Night  (defaultCompartment Night)

3060. MYO-INOSITOL-OXYGENASE-RXN (reac_634_Night)
   OXYGEN-MOLECULE Night + MYO-INOSITOL Night ⇌ GLUCURONATE Night  (defaultCompartment Night)

3061. GLUCURONOKINASE-RXN (reac_454_Night)
   GLUCURONATE Night + ATP Night ⇌ ADP Night + CPD-510 Night  (defaultCompartment Night)

3062. O2_tx (O2_tx_Night)
   x_O2 Night ⇌ OXYGEN-MOLECULE Night  (defaultCompartment Night)

3063. RXN-1321 (reac_825_Night)
   LINOLENIC_ACID Night + OXYGEN-MOLECULE Night ⇌ CPD-725 Night  (defaultCompartment Night)

3064. RXN1F-19 (reac_1420_Night)
   CPD-725 Night ⇌ WATER Night + CPD-728 Night  (defaultCompartment Night)

3065. RXN-8444 (reac_1334_Night)
   WATER Night + NICOTINATE_NUCLEOTIDE Night ⇌ NIACINE Night + RIBOSE-5P Night  (defaultCompartment Night)

3066. RIB5PISOM-RXN (reac_792_Night)
   RIBOSE-5P Night ⇌ RIBULOSE-5P Night  (defaultCompartment Night)

3067. D-RIBULOKIN-RXN (reac_336_Night)
   RIBULOSE Night + ATP Night ⇌ RIBULOSE-5P Night + ADP Night  (defaultCompartment Night)

3068. RIBULP3EPIM-RXN (reac_801_Night)
   RIBULOSE-5P Night ⇌ XYLULOSE-5-PHOSPHATE Night  (defaultCompartment Night)

3069. XYLULOKIN-RXN (reac_1664_Night)
   D-XYLULOSE Night + ATP Night ⇌ XYLULOSE-5-PHOSPHATE Night + ADP Night  (defaultCompartment Night)

3070. RXN26F-4 (reac_1430_Night)
   CPD-4206 Night ⇌ CPD-4210 Night + RIBOSE-5P Night  (defaultCompartment Night)

3071. RXN26F-6 (reac_1431_Night)
   WATER Night + CPD-4205 Night ⇌ RIBOSE-5P Night + CPD-4209 Night  (defaultCompartment Night)

3072. RXN-902 (reac_1358_Night)
   E-PHENYLITACONYL-COA Night + WATER Night ⇌ CARBOXYMETHYL-HYDROXYPHENYLPROPCOA Night  (defaultCompartment Night)

3073. RXN0-2144 (reac_1370_Night)
   BETA-HYDROXY-CIS-DELTA5-DODECENOYL-ACP Night ⇌ TRANS-DELTA3-CIS-DELTA5-DODECENOYL-ACP Night + WATER Night  (defaultCompartment Night)

3074. RXN0-2382 (reac_1373_Night)
   SER Night + INDOLE Night ⇌ WATER Night + TRP Night  (defaultCompartment Night)

3075. TRP_tx (TRP_tx_Night)
   x_TRP Night ⇌ TRP Night  (defaultCompartment Night)

3076. TRYPSYN-RXN (reac_1621_Night)
   INDOLE-3-GLYCEROL-P Night + SER Night ⇌ WATER Night + TRP Night + GAP Night  (defaultCompartment Night)

3077. KDPGALDOL-RXN (reac_573_Night)
   2-KETO-3-DEOXY-6-P-GLUCONATE Night ⇌ PYRUVATE Night + GAP Night  (defaultCompartment Night)

3078. RXN0-2381 (reac_1372_Night)
   INDOLE-3-GLYCEROL-P Night ⇌ INDOLE Night + GAP Night  (defaultCompartment Night)

3079. TRIOSEPISOMERIZATION-RXN (reac_1618_Night)
   GAP Night ⇌ DIHYDROXY-ACETONE-PHOSPHATE Night  (defaultCompartment Night)

3080. RXN-8631 (reac_1353_Night)
   FRU1P Night ⇌ DIHYDROXY-ACETONE-PHOSPHATE Night + GLYCERALD Night  (defaultCompartment Night)

3081. DHDOGALDOL-RXN (reac_352_Night)
   2-DEHYDRO-3-DEOXY-D-GLUCONATE Night ⇌ GLYCERALD Night + PYRUVATE Night  (defaultCompartment Night)

3082. ADCLY-RXN (reac_197_Night)
   4-AMINO-4-DEOXYCHORISMATE Night ⇌ P-AMINO-BENZOATE Night + PYRUVATE Night  (defaultCompartment Night)

3083. D-LACTATE-DEHYDROGENASE-(CYTOCHROME)-RXN (reac_334_Night)
   D-LACTATE Night + 2 Cytochromes-C Night ⇌ 2 Cytochromes-C-Reduced Night + PYRUVATE Night  (defaultCompartment Night)

3084. RXN-1981 (reac_856_Night)
   ISOCHORISMATE Night ⇌ CPD-110 Night + PYRUVATE Night  (defaultCompartment Night)

3085. chl PYR tx (chl_PYR_tx_Night)
   PYRUVATE Night ⇌ PYR_str Night  (defaultCompartment Night)

3086. mit Pyr tx (mit_Pyr_tx_Night)
   PYRUVATE Night ⇌ Pyr Night  (defaultCompartment Night)

3087. 1.10.2.2-RXN (reac_17_Night)
   Ubiquinols Night + 2 Cytochromes-C Night ⇌ 2 Cytochromes-C-Reduced Night + Ubiquinones Night  (defaultCompartment Night)

3088. NITRITE-REDUCTASE-(CYTOCHROME)-RXN (reac_659_Night)
   NITRIC-OXIDE Night + Cytochromes-C Night ⇌ Cytochromes-C-Reduced Night + NITRITE Night  (defaultCompartment Night)

3089. SO3OXTFER-RXN (reac_1563_Night)
   SULFATE Night + 2 Cytochromes-C-Reduced Night ⇌ SO3 Night + 2 Cytochromes-C Night  (defaultCompartment Night)

3090. THIOSULFATE-SULFURTRANSFERASE-RXN (reac_1598_Night)
   S2O3 Night + HCN Night ⇌ HSCN Night + SO3 Night  (defaultCompartment Night)

3091. RXN-1407 (reac_837_Night)
   INDOLE-3-GLYCEROL-P Night ⇌ INDOLE Night + GLYCEROL-3P Night  (defaultCompartment Night)

3092. GLYCEROL-KIN-RXN (reac_481_Night)
   GLYCEROL Night + ATP Night ⇌ GLYCEROL-3P Night + ADP Night  (defaultCompartment Night)

3093. TRYPTOPHAN-2,3-DIOXYGENASE-RXN (reac_1623_Night)
   TRP Night + OXYGEN-MOLECULE Night ⇌ N-FORMYLKYNURENINE Night  (defaultCompartment Night)

3094. RXN0-5181 (reac_1384_Night)
   WATER Night + 6 1-4-alpha-D-Glucan Night ⇌ MALTOHEXAOSE Night  (defaultCompartment Night)

3095. RXN0-747 (reac_1394_Night)
   GLUTAREDOXIN-1-REDUCED Night + ADP Night ⇌ WATER Night + GLUTAREDOXIN-1-OXIDIZED Night + DADP Night  (defaultCompartment Night)

3096. DADPKIN-RXN (reac_337_Night)
   DADP Night + ATP Night ⇌ DATP Night + ADP Night  (defaultCompartment Night)

3097. RXN0-745 (reac_1392_Night)
   ATP Night ⇌ DATP Night  (defaultCompartment Night)

3098. RXN0-748 (reac_1395_Night)
   GDP Night + GLUTAREDOXIN-1-REDUCED Night ⇌ WATER Night + DGDP Night + GLUTAREDOXIN-1-OXIDIZED Night  (defaultCompartment Night)

3099. DGDPKIN-RXN (reac_350_Night)
   DGDP Night + ATP Night ⇌ DGTP Night + ADP Night  (defaultCompartment Night)

3100. RXN0-746 (reac_1393_Night)
   GTP Night ⇌ DGTP Night  (defaultCompartment Night)

3101. GMKALT-RXN (reac_494_Night)
   DGMP Night + ATP Night ⇌ DGDP Night + ADP Night  (defaultCompartment Night)

3102. RXN0-902 (reac_1400_Night)
   WATER Night + HYPOXANTHINE Night ⇌ XANTHINE Night + 2 PROTON Night  (defaultCompartment Night)

3103. mit Complex V (mit_Complex_V_Night)
   4 PROTON Night + Pi Night + ADP Night ⇌ 4 Proton Night + ATP Night  (defaultCompartment Night)

3104. RXN1F-143 (reac_1403_Night)
   OXYGEN-MOLECULE Night + CPD1F-95 Night ⇌ WATER Night + CPD-695 Night  (defaultCompartment Night)

3105. RXN1F-88 (reac_1427_Night)
   OXYGEN-MOLECULE Night + CHLOROPHYLL-A Night ⇌ WATER Night + CHLOROPHYLL-B Night  (defaultCompartment Night)

3106. RXN3O-1380 (reac_1434_Night)
   DIHYDRO-SPHINGOSINE Night + NADPH Night + OXYGEN-MOLECULE Night ⇌ PHYTOSPINGOSINE Night + WATER Night + NADP Night  (defaultCompartment Night)

3107. RXN3O-145 (reac_1435_Night)
   NADPH Night + 44-DIMETHYL-CHOLESTA-812-24-TRIENOL Night ⇌ NADP Night + 44-DIMETHYL-824-CHOLESTADIENOL Night  (defaultCompartment Night)

3108. RXN3O-218 (reac_1439_Night)
   EPISTEROL Night + NADPH Night + OXYGEN-MOLECULE Night ⇌ 572428-ERGOSTATRIENOL Night + 2 WATER Night + NADP Night  (defaultCompartment Night)

3109. RXN3O-227 (reac_1440_Night)
   572428-ERGOSTATRIENOL Night + NADPH Night + OXYGEN-MOLECULE Night ⇌ 2 WATER Night + 57222428-ERGOSTATETRAENOL Night + NADP Night  (defaultCompartment Night)

3110. RXN66-10 (reac_1463_Night)
   NADPH Night + LANOSTEROL Night ⇌ CPD-8606 Night + NADP Night  (defaultCompartment Night)

3111. RXN66-11 (reac_1466_Night)
   CPD-8606 Night + NADPH Night + OXYGEN-MOLECULE Night ⇌ CPD-8607 Night + WATER Night + NADP Night  (defaultCompartment Night)

3112. RXN66-12 (reac_1467_Night)
   CPD-8607 Night + NADPH Night + OXYGEN-MOLECULE Night ⇌ CPD-8608 Night + 2 WATER Night + NADP Night  (defaultCompartment Night)

3113. RXN66-14 (reac_1469_Night)
   NADPH Night + CPD-8609 Night ⇌ CPD-8610 Night + NADP Night  (defaultCompartment Night)

3114. RXN66-146 (reac_1473_Night)
   NICOTINE Night + NADPH Night + OXYGEN-MOLECULE Night ⇌ CPD-3187 Night + WATER Night + NADP Night  (defaultCompartment Night)

3115. RXN66-15-(NADP) (reac_1476_Night)
   NADPH Night + CPD-8610 Night + OXYGEN-MOLECULE Night ⇌ WATER Night + CPD-8611 Night + NADP Night  (defaultCompartment Night)

3116. RXN66-16-(NADP) (reac_1478_Night)
   NADPH Night + CPD-8611 Night + OXYGEN-MOLECULE Night ⇌ 2 WATER Night + CPD-8612 Night + NADP Night  (defaultCompartment Night)

3117. RXN66-161 (reac_1479_Night)
   CPD-2742 Night + NADPH Night + OXYGEN-MOLECULE Night ⇌ CPD-2750 Night + WATER Night + NADP Night  (defaultCompartment Night)

3118. RXN66-163 (reac_1481_Night)
   NADPH Night + OXYGEN-MOLECULE Night + CPD-2742 Night ⇌ CPD-2751 Night + WATER Night + NADP Night  (defaultCompartment Night)

3119. RXN66-169 (reac_1485_Night)
   NADPH Night + OXYGEN-MOLECULE Night + CPD-2742 Night ⇌ CPD-3188 Night + WATER Night + NADP Night  (defaultCompartment Night)

3120. RXN66-17-(NADP) (reac_1487_Night)
   CPD-8612 Night + NADPH Night + OXYGEN-MOLECULE Night ⇌ WATER Night + NADP Night + CPD-8613 Night  (defaultCompartment Night)

3121. RXN66-18-(NADP) (reac_1489_Night)
   CPD-8613 Night + NADP Night ⇌ NADPH Night + CPD-8614 Night + CARBON-DIOXIDE Night  (defaultCompartment Night)

3122. RXN66-181 (reac_1490_Night)
   CPD-3481 Night + NADPH Night + OXYGEN-MOLECULE Night ⇌ CPD-3483 Night + WATER Night + NADP Night  (defaultCompartment Night)

3123. RXN66-19 (reac_1494_Night)
   NADPH Night + CPD-8614 Night ⇌ CPD-4184 Night + NADP Night  (defaultCompartment Night)

3124. RXN66-20-(NADP) (reac_1496_Night)
   CPD-4184 Night + NADPH Night + OXYGEN-MOLECULE Night ⇌ WATER Night + NADP Night + CPD-8617 Night  (defaultCompartment Night)

3125. RXN66-21-(NADP) (reac_1498_Night)
   NADPH Night + OXYGEN-MOLECULE Night + CPD-8617 Night ⇌ 2 WATER Night + CPD-8618 Night + NADP Night  (defaultCompartment Night)

3126. RXN66-22-(NADP) (reac_1500_Night)
   NADPH Night + CPD-8618 Night + OXYGEN-MOLECULE Night ⇌ WATER Night + CPD-8619 Night + NADP Night  (defaultCompartment Night)

3127. RXN66-23-(NADP) (reac_1503_Night)
   NADP Night + CPD-8619 Night ⇌ NADPH Night + CPD-8620 Night + CARBON-DIOXIDE Night  (defaultCompartment Night)

3128. RXN66-24 (reac_1504_Night)
   NADPH Night + CPD-8620 Night ⇌ CPD-8621 Night + NADP Night  (defaultCompartment Night)

3129. RXN66-26-(NADP) (reac_1508_Night)
   5-ALPHA-CHOLESTA-724-DIEN-3-BETA-OL Night + NADPH Night + OXYGEN-MOLECULE Night ⇌ 2 WATER Night + CPD-8646 Night + NADP Night  (defaultCompartment Night)

3130. RXN66-27 (reac_1509_Night)
   NADPH Night + CPD-8646 Night ⇌ DESMOSTEROL-CPD Night + NADP Night  (defaultCompartment Night)

3131. RXN66-28 (reac_1510_Night)
   NADPH Night + DESMOSTEROL-CPD Night ⇌ NADP Night + CHOLESTEROL Night  (defaultCompartment Night)

3132. CHOLESTEROL_tx (CHOLESTEROL_tx_Night)
   x_CHOLESTEROL Night ⇌ CHOLESTEROL Night  (defaultCompartment Night)

3133. RXN66-323 (reac_1540_Night)
   NADPH Night + CPD-4187 Night ⇌ NADP Night + CHOLESTEROL Night  (defaultCompartment Night)

3134. RXN66-281-(NADP) (reac_1512_Night)
   NADPH Night + CPD-465 Night ⇌ SQUALENE Night + PPI Night + NADP Night  (defaultCompartment Night)

3135. RXN66-282 (reac_1513_Night)
   NADPH Night + SQUALENE Night + OXYGEN-MOLECULE Night ⇌ WATER Night + EPOXYSQUALENE Night + NADP Night  (defaultCompartment Night)

3136. CYCLOARTENOL-SYNTHASE-RXN (reac_316_Night)
   EPOXYSQUALENE Night ⇌ CYCLOARTENOL Night  (defaultCompartment Night)

3137. LANOSTEROL-SYNTHASE-RXN (reac_590_Night)
   EPOXYSQUALENE Night ⇌ LANOSTEROL Night  (defaultCompartment Night)

3138. RXN66-303 (reac_1515_Night)
   LANOSTEROL Night + NADPH Night + OXYGEN-MOLECULE Night ⇌ CPD-4568 Night + WATER Night + NADP Night  (defaultCompartment Night)

3139. RXN66-304 (reac_1516_Night)
   NADPH Night + CPD-4568 Night + OXYGEN-MOLECULE Night ⇌ CPD-4573 Night + 2 WATER Night + NADP Night  (defaultCompartment Night)

3140. RXN66-310-(NADP) (reac_1519_Night)
   44-DIMETHYL-824-CHOLESTADIENOL Night + NADPH Night + OXYGEN-MOLECULE Night ⇌ WATER Night + CPD-4575 Night + NADP Night  (defaultCompartment Night)

3141. RXN66-311-(NADP) (reac_1521_Night)
   NADPH Night + CPD-4575 Night + OXYGEN-MOLECULE Night ⇌ 2 WATER Night + NADP Night + CPD-4576 Night  (defaultCompartment Night)

3142. RXN66-312-(NADP) (reac_1523_Night)
   NADPH Night + OXYGEN-MOLECULE Night + CPD-4576 Night ⇌ WATER Night + CPD-4577 Night + NADP Night  (defaultCompartment Night)

3143. RXN66-313-(NADP) (reac_1525_Night)
   NADP Night + CPD-4577 Night ⇌ NADPH Night + CPD-4578 Night + CARBON-DIOXIDE Night  (defaultCompartment Night)

3144. RXN66-314 (reac_1526_Night)
   NADPH Night + CPD-4578 Night ⇌ 4-METHYL-824-CHOLESTADIENOL Night + NADP Night  (defaultCompartment Night)

3145. RXN66-315-(NADP) (reac_1528_Night)
   4-METHYL-824-CHOLESTADIENOL Night + NADPH Night + OXYGEN-MOLECULE Night ⇌ WATER Night + CPD-4579 Night + NADP Night  (defaultCompartment Night)

3146. RXN66-316-(NADP) (reac_1530_Night)
   NADPH Night + CPD-4579 Night + OXYGEN-MOLECULE Night ⇌ 2 WATER Night + CPD-4580 Night + NADP Night  (defaultCompartment Night)

3147. RXN66-317-(NADP) (reac_1532_Night)
   NADPH Night + CPD-4580 Night + OXYGEN-MOLECULE Night ⇌ WATER Night + CPD-4702 Night + NADP Night  (defaultCompartment Night)

3148. RXN66-318-(NADP) (reac_1534_Night)
   NADP Night + CPD-4702 Night ⇌ NADPH Night + CPD-4581 Night + CARBON-DIOXIDE Night  (defaultCompartment Night)

3149. RXN66-319 (reac_1535_Night)
   NADPH Night + CPD-4581 Night ⇌ ZYMOSTEROL Night + NADP Night  (defaultCompartment Night)

3150. RXN66-321 (reac_1537_Night)
   NADPH Night + 5-ALPHA-CHOLESTA-724-DIEN-3-BETA-OL Night ⇌ NADP Night + CPD-4186 Night  (defaultCompartment Night)

3151. RXN66-322-(NADP) (reac_1539_Night)
   CPD-4186 Night + NADPH Night + OXYGEN-MOLECULE Night ⇌ WATER Night + CPD-4187 Night + NADP Night  (defaultCompartment Night)

3152. RXN66-61 (reac_1541_Night)
   NADPH Night + NICOTINE Night ⇌ CPD-3186 Night + NADP Night  (defaultCompartment Night)

3153. RXN66-81 (reac_1543_Night)
   NICOTINE Night + NADPH Night + OXYGEN-MOLECULE Night ⇌ CPD-2743 Night + WATER Night + NADP Night  (defaultCompartment Night)

3154. SHIKIMATE-5-DEHYDROGENASE-RXN (reac_1561_Night)
   NADP Night + SHIKIMATE Night ⇌ NADPH Night + 3-DEHYDRO-SHIKIMATE Night  (defaultCompartment Night)

3155. TRANS-CINNAMATE-2-MONOOXYGENASE-RXN (reac_1612_Night)
   CPD-674 Night + NADPH Night + OXYGEN-MOLECULE Night ⇌ WATER Night + 2-COUMARATE Night + NADP Night  (defaultCompartment Night)

3156. TRANS-CINNAMATE-4-MONOOXYGENASE-RXN (reac_1613_Night)
   CPD-674 Night + NADPH Night + OXYGEN-MOLECULE Night ⇌ WATER Night + COUMARATE Night + NADP Night  (defaultCompartment Night)

3157. TROPINONE-REDUCTASE-RXN (reac_1619_Night)
   PSEUDOTROPINE Night + NADP Night ⇌ TROPINONE Night + NADPH Night  (defaultCompartment Night)